De Novo Triacylglycerol Biosynthesis TG(16:1(9Z)/24:0/22:6(4Z,7Z,10Z,13Z,16Z,19Z)) (SMP0021299, PW022174)

Organism: Homo sapiens
Category: Metabolite Pathway / Metabolic

Summary:
A triglyceride (TG, triacylglycerol, TAG, or triacylglyceride) is an ester derived from glycerol and three fatty acids. Triglycerides are the main constituents of body fat in humans and other animals, as well as vegetable fat. They are also present in the blood to enable the bidirectional transference of adipose fat and blood glucose from the liver, and are a major component of human skin oils. (Wikipedia) De novo biosynthesis of triglycerides is also known as the phosphatidic acid pathway, and it is mainly associated with the liver and adipose tissue. All membrane-localized enzymes are coloured dark green in the image. First, dihydroxyacetone phosphate (or glycerone phosphate) from glycolysis is used by the cytosolic enzyme glycerol-3-phosphate dehydrogenase [NAD(+)] to synthesize sn-glycerol 3-phosphate. Second, the mitochondrial outer membrane enzyme glycerol-3-phosphate acyltransferase esterifies an acyl-group to the sn-1 position of sn-glycerol 3-phosphate to form 1-acyl-sn-glycerol 3-phosphate (lysophosphatidic acid or LPA). The next three steps are localized to the endoplasmic reticulum membrane. The enzyme 1-acyl-sn-glycerol-3-phosphate acyltransferase converts LPA into phosphatidic acid (1,2-diacyl-sn-glycerol 3-phosphate) by esterifying an acyl-group to the sn-2 position of the glycerol backbone. Next, magnesium-dependent phosphatidate phosphatase catalyzes the conversion of phosphatidic acid into diacylglycerol. Last, the enzyme diacylglycerol O-acyltransferase synthesizes triacylglycerol from diacylglycerol and a fatty acyl-CoA.

Reactions and transport:
1. NADH + Dihydroxyacetone phosphate + Hydrogen Ion => NAD + Glycerol 3-phosphate; catalyst: Glycerol-3-phosphate dehydrogenase [NAD(+)], cytoplasmic (GPD1)
2. Palmitoleyl-CoA + Glycerol 3-phosphate => Coenzyme A + LPA(16:1(9Z)/0:0); catalyst: Glycerol-3-phosphate acyltransferase 1, mitochondrial (GPAM)
3. Tetracosanoyl-CoA + LPA(16:1(9Z)/0:0) => Coenzyme A + PA(16:1(9Z)/24:0); catalyst: 1-acyl-sn-glycerol-3-phosphate acyltransferase alpha (AGPAT1)
4. Water + PA(16:1(9Z)/24:0) => DG(16:1(9Z)/24:0/0:0) + Phosphate; catalyst: Phosphatidate phosphatase LPIN1 (LPIN1)
5. Docosahexaenoyl-CoA + DG(16:1(9Z)/24:0/0:0) => Coenzyme A + TG(16:1(9Z)/24:0/22:6(4Z,7Z,10Z,13Z,16Z,19Z)); catalyst: Diacylglycerol O-acyltransferase 1 (DGAT1)

Linked pathways:
Glycolysis via Dihydroxyacetone phosphate

Proteins:
Glycerol-3-phosphate acyltransferase 1, mitochondrial (GPAM, Q9HCL2); Glycerol-3-phosphate dehydrogenase [NAD(+)], cytoplasmic (GPD1, P21695); 1-acyl-sn-glycerol-3-phosphate acyltransferase alpha (AGPAT1, Q99943); Diacylglycerol O-acyltransferase 1 (DGAT1, O75907); Phosphatidate phosphatase LPIN1 (LPIN1, Q14693)

Metabolites:
Coenzyme A; DG(16:1(9Z)/24:0/0:0); Dihydroxyacetone phosphate; Docosahexaenoyl-CoA; Glycerol 3-phosphate; Hydrogen Ion; LPA(16:1(9Z)/0:0); NAD; NADH; PA(16:1(9Z)/24:0); Palmitoleyl-CoA; Phosphate; TG(16:1(9Z)/24:0/22:6(4Z,7Z,10Z,13Z,16Z,19Z)); Tetracosanoyl-CoA; Water

References:
PMID 18238778, PMID 21873652, PMID 16214399, PMID 8944226, PMID 24549054, PMID 7772607, PMID 14702039, PMID 17974005